Phosphonate and phosphinate metabolism in Aeromonas salmonicida (strain A449)
Subsystem of Path2Models BMID000000140875, a genome-scale metabolic model of Aeromonas salmonicida (strain A449). It holds 1 reaction and 1 gene.
The model assigns no subsystems; reactions are grouped by the KEGG pathway of their KEGG reaction, so a group may be only a fragment of its pathway. Arrows are two-way because the pipeline did not curate directions.

- H2O + hydrogen phosphonatoacetate(2-) <-> H(+) + acetate + phosphate in the intracellular. Phosphonoacetate phosphonohydrolase (EC 3.11.1.2), encoded by ASA_2144. KEGG R00318.